Carnobacterium_maltaromaticum_A39_bc83_testmultiplegenomes (TheMEMOLab/SalmonMicrobialGenomeAtlas_SMGA): Lipopolysaccharide biosynthesis
Organism: Carnobacterium maltaromaticum
16 reactions and 2 genes.
The model file names no subsystems; reactions are grouped by the subsystem or pathway that their identifiers have in BiGG, VMH, KEGG or MetaCyc, so a group may be only a fragment of its pathway.

- CTP + 3-Deoxy-D-manno-2-octulosonate => H+ + Diphosphate + CMP-3-deoxy-D-manno-octulosonate in the cytosol. CTP 3 deoxy D manno octulosonate cytidylyltransferase (EC 2.7.7.38), encoded by unknown gene.
- CMP-3-deoxy-D-manno-octulosonate + 2,3,2'3'-Tetrakis(beta-hydroxymyristoyl)-D-glucosaminyl-1,6-beta-D-glucosamine 1,4'-bisphosphate => H+ + CMP + KDO-lipid IV(A) in the cytosol. CMP 3 deoxy D manno oct 2 ulosonate lipid IVA 3 deoxy D manno oct 2 ulosonate transferase (EC 2.4.99.12), encoded by unknown gene.
- CMP-3-deoxy-D-manno-octulosonate + KDO-lipid IV(A) => H+ + CMP + KDO(2)-lipid IV(A) in the cytosol. CMP 3 deoxy D manno oct 2 ulosonate KDO lipid IVA 3 deoxy D manno oct 2 ulosonate transferase (EC 2.4.99.13), encoded by unknown gene.
- KDO(2)-lipid IV(A) + Dodecanoyl-ACP (n-C12:0ACP) => ACP + KDO(2)-lipid IV(A) with laurate in the cytosol. R05146 (EC 2.3.1.-, 2.3.1.241), encoded by unknown gene.
- Myristoyl-ACP (n-C14:0ACP) + KDO(2)-lipid IV(A) with laurate => ACP + KDO(2)-lipid (A) in the cytosol. R05075 (EC 2.3.1.-), encoded by unknown gene.
- Sedoheptulose 7-phosphate => D-Glycero-D-manno-heptose 7-phosphate in the cytosol. D glycero beta D manno heptose 7 phosphate aldose ketose isomerase (EC 5.3.1.28), encoded by unknown gene.
- ATP + D-Glycero-D-manno-heptose 7-phosphate => ADP + H+ + D-Glycero-D-manno-heptose 1,7-bisphosphate in the cytosol. ATP D glycero beta D manno heptose 7 phosphate 1 phosphotransferase (EC 2.7.1.167), encoded by unknown gene.
- H2O + D-Glycero-D-manno-heptose 1,7-bisphosphate => Phosphate + D-Glycero-D-manno-heptose 1-phosphate in the cytosol. D glycero beta D manno heptose 1 7 bisphosphate 7 phosphohydrolase (EC 3.1.3.82), encoded by unknown gene.
- ATP + D-Glycero-D-manno-heptose 1-phosphate => Diphosphate + ADP-D-glycero-D-manno-heptose in the cytosol. ATP D glycero beta D manno heptose 1 phosphate adenylyltransferase (EC 2.7.7.70), encoded by unknown gene.
- ADP-D-glycero-D-manno-heptose => ADP-L-glycero-D-manno-heptose in the cytosol. ADP D glycero D manno heptose 6 epimerase (EC 5.1.3.20), encoded by unknown gene.
- H+ + UDP-N-acetyl-D-glucosamine + (R)-3-Hydroxytetradecanoyl-[acyl-carrier protein] => UDP-3-O-(3-hydroxytetradecanoyl)-N-acetylglucosamine + ACP in the cytosol. 3 Hydroxytetradecanoly acyl carrier protein UDP N acetyl glucosamine 3 O 3 hydroxytetradecanoyltransferase (EC 2.3.1.129), encoded by Carnobacterium_maltaromaticum_A39_bc83__testmultiplegenomes.RAST.CDS.2305 or Carnobacterium_maltaromaticum_A39_bc83__testmultiplegenomes.RAST.CDS.1701.
- H2O + UDP-3-O-(3-hydroxytetradecanoyl)-N-acetylglucosamine => Acetate + UDP-3-O-(3-hydroxytetradecanoyl)-D-glucosamine in the cytosol. UDP 3 O 3R 3 hydroxymyristoyl N acetylglucosamine amidohydrolase (EC 3.5.1.108), encoded by unknown gene.
- UDP-3-O-(3-hydroxytetradecanoyl)-D-glucosamine + (R)-3-Hydroxytetradecanoyl-[acyl-carrier protein] => UDP-2,3-bis(3-hydroxytetradecanoyl)glucosamine + ACP in the cytosol. 3R 3 hydroxymyristoyl acyl carrier protein UDP 3 O 3R 3 hydroxymyristoyl alpha D glucosamine N acetyltransferase (EC 2.3.1.191), encoded by unknown gene.
- H2O + UDP-2,3-bis(3-hydroxytetradecanoyl)glucosamine => 2 H+ + UMP + 2,3-Bis(3-hydroxytetradecanoyl)-beta-D-glucosaminyl 1-phosphate in the cytosol. UDP 2 3 bis3R 3 hydroxymyristoyl alpha D glucosamine 2 3 bis3R 3 hydroxymyristoyl beta D glucosaminyl 1 phosphate phosphohydrolase (EC 3.6.1.54), encoded by unknown gene.
- UDP-2,3-bis(3-hydroxytetradecanoyl)glucosamine + 2,3-Bis(3-hydroxytetradecanoyl)-beta-D-glucosaminyl 1-phosphate => UDP + Lipid A Disaccharide in the cytosol. UDP 2 3 bis3 hydroxytetradecanoylglucosamine 2 3 bis 3 hydroxytetradecanoyl alpha D glucosaminyl 1 phosphate 2 3 bis3 hydroxytetradecanoyl glucosaminyltransferase (EC 2.4.1.182), encoded by unknown gene.
- ATP + Lipid A Disaccharide => ADP + H+ + 2,3,2'3'-Tetrakis(beta-hydroxymyristoyl)-D-glucosaminyl-1,6-beta-D-glucosamine 1,4'-bisphosphate in the cytosol. ATP 2 3 2 3 tetrakis3 hydroxytetradecanoyl D glucosaminyl beta D 1 6 glucosaminyl alpha phosphate 4 O phosphotransferase (EC 2.7.1.130), encoded by unknown gene.